Vitamin B6 metabolism in Legionella pneumophila serogroup 1 (strain 2300/99 Alcoy)
Subsystem of Path2Models BMID000000141414, a genome-scale metabolic model of Legionella pneumophila serogroup 1 (strain 2300/99 Alcoy). It holds 15 reactions and 14 genes.
The model assigns no subsystems; reactions are grouped by the KEGG pathway of their KEGG reaction, so a group may be only a fragment of its pathway. Arrows are two-way because the pipeline did not curate directions.

- H2O + pyridoxamine 5'-phosphate(1-) + dioxygen <=> NH4(+) + pyridoxal 5'-phosphate + hydrogen peroxide in the intracellular. Pyridoxamine-5'-phosphate:oxygen oxidoreductase (deaminating) (EC 1.4.3.5), encoded by lpa_00854 or lpa_03063 or MetaCyc_GHRR_643_MONOMER or MetaCyc_GHRR_2258_MONOMER. KEGG R00277.
- H2O + dioxygen + pyridoxaminium(1+) <=> NH4(+) + hydrogen peroxide + pyridoxal in the intracellular. Pyridoxamine:oxygen oxidoreductase (deaminating) (EC 1.4.3.5), encoded by lpa_00854 or lpa_03063. KEGG R01710.
- dioxygen + pyridoxine <=> hydrogen peroxide + pyridoxal in the intracellular. Pyridoxine:oxygen oxidoreductase (deaminating) (EC 1.1.3.12, 1.4.3.5), encoded by lpa_00854 or lpa_03063. KEGG R01711.
- H(+) + pyridoxal + NADPH <=> pyridoxine + NADP(+) in the intracellular. Pyridoxine:NADP+ 4-oxidoreductase (EC 1.1.1.65), encoded by lpa_00854 or lpa_03063. KEGG R01708.
- H(+) + pyridoxine 5'-phosphate(2-) + ADP <=> ATP + pyridoxine in the intracellular. ATP:pyridoxine 5'-phosphotransferase (EC 2.7.1.-, 2.7.1.35), no gene assigned. KEGG R01909.
- H(+) + pyridoxal 5'-phosphate + ADP <=> ATP + pyridoxal in the intracellular. ATP:pyridoxal 5'-phosphotransferase (EC 2.7.1.35), no gene assigned. KEGG R00174.
- dioxygen + pyridoxine 5'-phosphate(2-) <=> pyridoxal 5'-phosphate + hydrogen peroxide in the intracellular. Pyridoxine 5-phosphate:oxygen oxidoreductase (EC 1.4.3.5), encoded by lpa_00854 or lpa_03063 or MetaCyc_GHRR_643_MONOMER or MetaCyc_GHRR_2258_MONOMER. KEGG R00278.
- H(+) + 2 H2O + pyridoxine 5'-phosphate(2-) + phosphate <=> 3-ammonio-2-oxopropyl phosphate(1-) + 1-deoxy-D-xylulose 5-phosphate(2-) in the intracellular. pyridoxine 5'-phosphate synthase (EC 2.6.99.2), encoded by lpa_01425 or MetaCyc_GHRR_1052_MONOMER. KEGG R05838.
- 2 H(+) + (2S)-2-amino-3-oxo-4-(phosphonatooxy)butanoate <=> 3-ammonio-2-oxopropyl phosphate(1-) + CO(2) in the intracellular. R07406 (EC 1.1.1.262), no gene assigned. KEGG R07406.
- H(+) + pyridoxamine 5'-phosphate(1-) + ADP <=> ATP + pyridoxaminium(1+) in the intracellular. ATP:pyridoxal 5'-phosphotransferase (EC 2.7.1.35), no gene assigned. KEGG R02493.
- H2O + 4-(phosphonooxy)-L-threonine <=> 4-hydroxy-L-threonine + phosphate in the intracellular. O-Phospho-4-hydroxy-L-threonine phospho-lyase (adding water) (EC 4.2.3.1), encoded by lpa_02372. KEGG R05086.
- 2 H(+) + NADH(2-) + (2S)-2-amino-3-oxo-4-(phosphonatooxy)butanoate <=> 4-(phosphonooxy)-L-threonine + NAD(+) in the intracellular. NAD-dependent threonine 4-phosphate dehydrogenase (EC 1.1.1.262), encoded by lpa_00513 or MetaCyc_GHRR_366_MONOMER. KEGG R05681.
- H(+) + NADH(2-) + (R)-3-hydroxy-2-oxo-4-(phosphonatoooxy)butanoate <=> 4-O-phosphonato-D-erythronate(3-) + NAD(+) in the intracellular. 4-phospho-D-erythronate:NAD+ 2-oxidoreductase (EC 1.1.1.290), encoded by lpa_01387 or MetaCyc_GHRR_1023_MONOMER. KEGG R04210.
- H2O + D-erythrose 4-phosphate(2-) + NAD(+) <=> 2 H(+) + NADH(2-) + 4-O-phosphonato-D-erythronate(3-) in the intracellular. D-erythrose 4-phosphate:NAD+ oxidoreductase (EC 1.2.1.72), encoded by MetaCyc_GHRR_152_MONOMER. KEGG R01825.
- 2-oxoglutarate + 4-(phosphonooxy)-L-threonine <=> (R)-3-hydroxy-2-oxo-4-(phosphonatoooxy)butanoate + L-glutamate in the intracellular. O-Phospho-4-hydroxy-L-threonine:2-oxoglutarate aminotransferase (EC 2.6.1.52), encoded by lpa_02081 or MetaCyc_GHRR_1525_MONOMER. KEGG R05085.